Phenylalanine metabolism - Erwinia sp. Ejp617
KEGG pathway erj00360
Organism: Erwinia sp. Ejp617 (Prokaryotes > Bacteria > Enterobacteria > Erwinia)
Projected from a reference pathway through KEGG orthologs, so not all of it need apply to this organism.
Class: Metabolism > Amino acid metabolism

[Reactions]
  Phenylpyruvate <=> L-Phenylalanine. L-Phenylalanine + 2-Oxoglutarate <=> Phenylpyruvate + L-Glutamate (R00694, EC 2.6.1.1, 2.6.1.57, 2.6.1.9). Catalysed by aspartate aminotransferase: aspC (EJP617_24640); histidinol-phosphate aminotransferase: hisC (EJP617_32810); aromatic-amino-acid transaminase: tyrB (EJP617_07930).
  D-Phenylalanine => Phenylpyruvate. D-Phenylalanine + H2O + Quinone <=> Phenylpyruvate + Ammonia + Hydroquinone (R01374, EC 1.4.5.1). Catalysed by D-amino-acid dehydrogenase: dadA (EJP617_30760).
  L-Phenylalanine => N-Acetyl-L-phenylalanine. Acetyl-CoA + L-Phenylalanine <=> CoA + N-Acetyl-L-phenylalanine (R00693, EC 2.3.1.53). Catalysed by L-phenylalanine/L-methionine N-acetyltransferase: EJP617_09520.
  L-Phenylalanine => 2-Phenylacetamide. L-Phenylalanine + Oxygen <=> 2-Phenylacetamide + CO2 (R00698, EC 1.11.1.21). Catalysed by catalase-peroxidase: katG (EJP617_32240).
